reference_database_400 (csiro/PLUM): Transport
Organism: Pseudomonas aeruginosa PAO1
71 reactions and 167 genes.
The model file names no subsystems; reactions are grouped by the subsystem or pathway that their identifiers have in BiGG, VMH, KEGG or MetaCyc, so a group may be only a fragment of its pathway.

1. 5mta transport irreversible, extracellular
   5-Methylthioadenosine [cytosol] => 5-Methylthioadenosine [extracellular space]

2. Aerobactin transport via ABC system
   Aerobactin [extracellular space] + ATP [cytosol] + H2O [cytosol] => Aerobactin [cytosol] + ADP [cytosol] + Phosphate [cytosol] + H+ [cytosol]
   Genes: PA2912

3. acetate transport in/out via proton symport
   Acetate [extracellular space] + H+ [extracellular space] <=> Acetate [cytosol] + H+ [cytosol]

4. 2-oxoglutarate transport in/out via proton symport
   2-Oxoglutarate [extracellular space] + H+ [extracellular space] <=> 2-Oxoglutarate [cytosol] + H+ [cytosol]
   Genes: PA5530

5. D-alanine transport in/out via proton symport
   D-Alanine [extracellular space] + H+ [extracellular space] <=> D-Alanine [cytosol] + H+ [cytosol]
   Genes: PA0789

6. probable AGCS sodium/alanine/glycine symporter
   L-Alanine [extracellular space] + Sodium [extracellular space] <=> L-Alanine [cytosol] + Sodium [cytosol]
   Genes: PA3461 or PA2252 or PA2533

7. allantoin transport in/out via proton symport
   Allantoin [extracellular space] + H+ [extracellular space] <=> Allantoin [cytosol] + H+ [cytosol]
   Genes: PA0443 or PA1419 or PA2073 or codB or PA0476 or PA5099

8. Arginine:Agmatine antiporter
   Agmatine [cytosol] + L-Arginine [extracellular space] <=> Agmatine [extracellular space] + L-Arginine [cytosol]
   Genes: PA1819

9. ascorbate transport in via proton symport
   L-Ascorbate [extracellular space] + H+ [extracellular space] => L-Ascorbate [cytosol] + H+ [cytosol]
   Genes: PA2073 or PA0166 or PA2938 or PA0476 or PA5099 or PA0352 or codB or PA0443 or PA1419 or uraA or PA1507

10. L-aspartate transport via ABC system, EC 3.6.3.21
   L-Aspartate [extracellular space] + ATP [cytosol] + H2O [cytosol] => L-Aspartate [cytosol] + ADP [cytosol] + H+ [cytosol] + Phosphate [cytosol]
   Genes: (PA1256 and PA1257 and PA1258 and PA1260) or (PA4192 and PA4194 and PA4195) or (PA1339 and PA1340 and PA1341 and PA1342)

11. butanesulfonate transport via ABC system
   butanesulfonate [extracellular space] + ATP [cytosol] + H2O [cytosol] => butanesulfonate [cytosol] + ADP [cytosol] + H+ [cytosol] + Phosphate [cytosol]
   Genes: (PA2295 and PA2294) or (PA2308 and PA2307) or (PA3442 and PA3443)

12. choline transport via ABC system
   Choline [extracellular space] + ATP [cytosol] + H2O [cytosol] => Choline [cytosol] + ADP [cytosol] + H+ [cytosol] + Phosphate [cytosol]
   Genes: ((PA3891 or PA5376) and (PA3890 or PA5377) and (PA5378 or PA3889)) or (PA3891 and PA3890 and PA3889 and PA3888)

13. citrate transport in via Mg complex
   Citrate [extracellular space] + Mg [extracellular space] + H+ [extracellular space] => Citrate [cytosol] + Mg [cytosol] + H+ [cytosol]
   Genes: PA5468

14. cobalt transport in/out via permease (no H+)
   Co2+ [extracellular space] => Co2+ [cytosol]
   Genes: mgtE

15. L-carnitine transport via ABC system
   L-Carnitine [extracellular space] + ATP [cytosol] + H2O [cytosol] => L-Carnitine [cytosol] + ADP [cytosol] + H+ [cytosol] + Phosphate [cytosol]
   Genes: ((PA3891 or PA5376) and (PA3890 or PA5377) and (PA5378 or PA3889)) or (PA3891 and PA3890 and PA3889 and PA3888)

16. cytosine transport in via proton symport
   Cytosine [extracellular space] + H+ [extracellular space] => Cytosine [cytosol] + H+ [cytosol]
   Genes: PA0476 or PA1419 or codB or PA5099 or PA0443 or PA2073

17. Copper export via ATPase, EC 3.6.3, 3.6.3.4
   Cu2+ [cytosol] + ATP [cytosol] + H2O [cytosol] => Cu2+ [extracellular space] + ADP [cytosol] + H+ [cytosol] + Phosphate [cytosol]
   Genes: PA3920

18. L-cysteine transport via ABC system, EC 3.6.3.21
   L-Cysteine [extracellular space] + ATP [cytosol] + H2O [cytosol] => L-Cysteine [cytosol] + ADP [cytosol] + H+ [cytosol] + Phosphate [cytosol]
   Genes: PA0314 and PA0313

19. L-cystine transport via ABC system
   L-Cystine [extracellular space] + ATP [cytosol] + H2O [cytosol] => L-Cystine [cytosol] + ADP [cytosol] + H+ [cytosol] + Phosphate [cytosol]
   Genes: PA0314 and PA0313

20. ethanesulfonate transport via ABC system
   ethanesulfonate [extracellular space] + ATP [cytosol] + H2O [cytosol] => ethanesulfonate [cytosol] + ADP [cytosol] + H+ [cytosol] + Phosphate [cytosol]
   Genes: (PA2295 and PA2294) or (PA2308 and PA2307) or (PA3442 and PA3443)

21. ethanol transport in/out via diffusion
   Ethanol [extracellular space] <=> Ethanol [cytosol]

22. iron (II) transport via ABC system
   Fe2+ [extracellular space] + ATP [cytosol] + H2O [cytosol] => Fe2+ [cytosol] + ADP [cytosol] + H+ [cytosol] + Phosphate [cytosol]
   Genes: (PA5217 and PA3538 and PA5216) or (hitA and hitB)

23. ferrichrome transport via ABC system
   Ferrichrome [extracellular space] + ATP [cytosol] + H2O [cytosol] => Ferrichrome [cytosol] + ADP [cytosol] + H+ [cytosol] + Phosphate [cytosol]
   Genes: PA2912

24. N-formyl-L-methionine transport via ABC system
   N-Formyl-L-methionine [extracellular space] + ATP [cytosol] + H2O [cytosol] => N-Formyl-L-methionine [cytosol] + ADP [cytosol] + H+ [cytosol] + Phosphate [cytosol]
   Genes: PA5504

25. fumarate transport in via proton symport (3 h+)
   Fumarate [extracellular space] + 3 H+ [extracellular space] => Fumarate [cytosol] + 3 H+ [cytosol]
   Genes: (PA0886 and PA0884 and PA0885) or (PA5169 and PA5167 and PA5168)

26. glucose 1-dehydrogenase (NADP) extracellular
   D-Glucose [extracellular space] + Nicotinamide adenine dinucleotide phosphate [cytosol] => D-Glucono-1,5-lactone [extracellular space] + H+ [cytosol] + Nicotinamide adenine dinucleotide phosphate - reduced [cytosol]
   Genes: gcd

27. Gluconolactonase
   D-Glucono-1,5-lactone [extracellular space] + H2O [cytosol] <=> D-Gluconate [extracellular space] + H+ [cytosol]
   Genes: PA1740 or PA1293

28. 2-dehydro-D-gluconate reductase extracellular (NADPH) (irreversible)
   D-Gluconate [extracellular space] + Nicotinamide adenine dinucleotide phosphate [cytosol] => 2-Dehydro-D-gluconate [extracellular space] + Nicotinamide adenine dinucleotide phosphate - reduced [cytosol] + H+ [cytosol]
   Genes: PA2264 and PA2265

29. gamma-butyrobetaine transport in via ABC system
   gamma-butyrobetaine [extracellular space] + ATP [cytosol] + H2O [cytosol] => gamma-butyrobetaine [cytosol] + ADP [cytosol] + H+ [cytosol] + Phosphate [cytosol]
   Genes: ((PA3891 or PA5376) and (PA3890 or PA5377) and (PA5378 or PA3889)) or ((PA3891 or PA5376) and (PA3890 or PA5377) and (PA5378 or PA3889) and PA3888)

30. D-glucose transport via ABC system, EC 3.6.3.17
   ATP [cytosol] + D-Glucose [extracellular space] + H2O [cytosol] => D-Glucose [cytosol] + ADP [cytosol] + H+ [cytosol] + Phosphate [cytosol]
   Genes: PA3190 and PA3189 and PA3188 and PA3187

31. L-glutamine transport via ABC system, EC 3.6.3.21
   L-Glutamine [extracellular space] + ATP [cytosol] + H2O [cytosol] => L-Glutamine [cytosol] + ADP [cytosol] + H+ [cytosol] + Phosphate [cytosol]
   Genes: (PA5076 and PA5075 and (PA1256 or PA5074)) or (PA1256 and PA1257 and PA1258 and PA1260)

32. L-glutamate transport via ABC system, EC 3.6.3.21
   L-Glutamate [extracellular space] + ATP [cytosol] + H2O [cytosol] => ADP [cytosol] + L-Glutamate [cytosol] + H+ [cytosol] + Phosphate [cytosol]
   Genes: (PA1256 and PA1257 and PA1258 and PA1260) or (PA1339 and PA1340 and PA1341 and PA1342) or (PA4192 and PA4194 and PA4195)

33. glutarate transport via h+ symport
   Glutarate [extracellular space] + H+ [extracellular space] => Glutarate [cytosol] + H+ [cytosol]

34. glycine betaine transport via ABC system
   Glycine betaine [extracellular space] + ATP [cytosol] + H2O [cytosol] => ADP [cytosol] + Glycine betaine [cytosol] + H+ [cytosol] + Phosphate [cytosol]
   Genes: ((PA3891 or PA5376) and (PA3890 or PA5377) and (PA5378 or PA3889)) or ((PA3891 or PA5376) and (PA3890 or PA5377) and (PA5378 or PA3889) and PA3888) or (PA5094 and PA5095 and PA0030)

35. glycerol transport in/out via diffusion reversible
   Glycerol [cytosol] <=> Glycerol [extracellular space]

36. probable AGCS sodium/alanine/glycine symporter
   Glycine [extracellular space] + Sodium [extracellular space] <=> Glycine [cytosol] + Sodium [cytosol]
   Genes: PA2252

37. H2O transport via diffusion
   H2O [extracellular space] <=> H2O [cytosol]

38. hexanesulfonate transport via ABC system
   hexanesulfonate [extracellular space] + ATP [cytosol] + H2O [cytosol] => hexanesulfonate [cytosol] + ADP [cytosol] + H+ [cytosol] + Phosphate [cytosol]
   Genes: (PA2295 and PA2294) or (PA2308 and PA2307) or (PA3442 and PA3443)

39. L-isoleucine transport via ABC system
   L-Isoleucine [extracellular space] + ATP [cytosol] + H2O [cytosol] => L-Isoleucine [cytosol] + ADP [cytosol] + H+ [cytosol] + Phosphate [cytosol]
   Genes: (PA4862 and PA4861 and PA4859 and PA4860) or (braC and braD and braE and braF and braG) or (PA4909 and PA4910 and PA4912 and PA4913 and PA4911)

40. L-leucine transport via ABC system
   L-Leucine [extracellular space] + ATP [cytosol] + H2O [cytosol] => L-Leucine [cytosol] + ADP [cytosol] + H+ [cytosol] + Phosphate [cytosol]
   Genes: (braC and braD and braE and braF and braG) or (PA4862 and PA4861 and PA4859 and PA4860) or (PA4909 and PA4910 and PA4912 and PA4913 and PA4911)

41. D-mannose transport via ABC system
   D-Mannose [extracellular space] + ATP [cytosol] + H2O [cytosol] => D-Mannose [cytosol] + ADP [cytosol] + H+ [cytosol] + Phosphate [cytosol]
   Genes: PA2338 and PA2339 and PA2340 and PA2341

42. L-methionine transport via ABC system
   L-Methionine [extracellular space] + ATP [cytosol] + H2O [cytosol] => ADP [cytosol] + H+ [cytosol] + L-Methionine [cytosol] + Phosphate [cytosol]
   Genes: PA5504

43. D-methionine transport via ABC system
   D-Methionine [extracellular space] + ATP [cytosol] + H2O [cytosol] => D-Methionine [cytosol] + ADP [cytosol] + H+ [cytosol] + Phosphate [cytosol]
   Genes: PA5504 or (PA2351 and PA5503 and PA5505)

44. magnesium transport via ABC system irreversible
   ATP [cytosol] + H2O [cytosol] + Mg [extracellular space] => ADP [cytosol] + H+ [cytosol] + Mg [cytosol] + Phosphate [cytosol]
   Genes: mgtA

45. magnesium transport into cell
   Mg [extracellular space] => Mg [cytosol]
   Genes: mgtE

46. manganese transport via ABC system, EC 3.6.3.35
   Mn2+ [extracellular space] + ATP [cytosol] + H2O [cytosol] => Mn2+ [cytosol] + ADP [cytosol] + H+ [cytosol] + Phosphate [cytosol]
   Genes: PA2407 and PA2409 and PA2408

47. D-mannitol transport via ABC system
   D-Mannitol [extracellular space] + ATP [cytosol] + H2O [cytosol] => D-Mannitol [cytosol] + ADP [cytosol] + H+ [cytosol] + Phosphate [cytosol]
   Genes: PA2338 and PA2339 and PA2340 and PA2341

48. methanesulfonate transport via ABC system
   Methanesulfonate [extracellular space] + ATP [cytosol] + H2O [cytosol] => Methanesulfonate [cytosol] + ADP [cytosol] + H+ [cytosol] + Phosphate [cytosol]
   Genes: (PA2295 and PA2294) or (PA2308 and PA2307) or (PA3442 and PA3443)

49. sodium transport in/out via proton antiport (one H+)
   H+ [extracellular space] + Sodium [cytosol] <=> H+ [cytosol] + Sodium [extracellular space]
   Genes: nhaP or PA5021 or PA3660

50. nickel transport via ABC system, EC 3.6.3.24
   Ni2+ [extracellular space] + ATP [cytosol] + H2O [cytosol] => Ni2+ [cytosol] + ADP [cytosol] + H+ [cytosol] + Phosphate [cytosol]
   Genes: PA1807 and PA1808 and PA1809 and PA1810

51. peptide transport in via ABC transport
   peptide [extracellular space] + ATP [cytosol] + H2O [cytosol] => peptide [cytosol] + ADP [cytosol] + H+ [cytosol] + Phosphate [cytosol]
   Genes: PA1807 and PA1808 and PA1809 and PA1810

52. L-phenylalanine transport in/out via proton symport
   L-Phenylalanine [extracellular space] + H+ [extracellular space] <=> L-Phenylalanine [cytosol] + H+ [cytosol]

53. phosphate transport in/out via proton symporter
   Phosphate [extracellular space] + H+ [extracellular space] <=> H+ [cytosol] + Phosphate [cytosol]
   Genes: PA0450 or PA5207 or PA4292

54. phosphonate transport via ABC system
   Phosphonate [extracellular space] + ATP [cytosol] + H2O [cytosol] => Phosphonate [cytosol] + ADP [cytosol] + H+ [cytosol] + Phosphate [cytosol]
   Genes: (PA3314 and PA3313 and PA3315 and PA3316) or (PA3376 and PA3375) or (phnC and PA3383 and phnE)

55. PQS release
   2-heptyl-3-hydroxy-4-quinolone [cytosol] <=> 2-heptyl-3-hydroxy-4-quinolone [extracellular space]

56. L-proline transport via ABC system
   L-Proline [extracellular space] + ATP [cytosol] + H2O [cytosol] => L-Proline [cytosol] + ADP [cytosol] + H+ [cytosol] + Phosphate [cytosol]
   Genes: ((PA3891 or PA5376) and (PA3890 or PA5377) and (PA5378 or PA3889)) or (PA5094 and PA5095 and PA0030)

57. proline betaine transport in via ABC system, EC 3.6.3.32
   proline betaine [extracellular space] + ATP [cytosol] + H2O [cytosol] => proline betaine [cytosol] + ADP [cytosol] + H+ [cytosol] + Phosphate [cytosol]
   Genes: ((PA3891 or PA5376) and (PA3890 or PA5377) and (PA5378 or PA3889)) or (PA3891 and PA3890 and PA3889 and PA3888)

58. putrescine transport via ABC system, EC 3.6.3.31
   Putrescine [extracellular space] + ATP [cytosol] + H2O [cytosol] => Putrescine [cytosol] + ADP [cytosol] + H+ [cytosol] + Phosphate [cytosol]
   Genes: (PA0326 and PA0325 and PA0324 and PA0323) or (PA3254 and PA3252 and PA3253 and PA3250) or (PA0206 and PA0205 and PA0204 and PA0203) or (potA and potB and potC and potD) or (PA0603 and PA0605 and PA0606 and (PA0604 or PA0602)) or (spuD and spuE and spuF and spuG and spuH)

59. D-ribose transport via ABC system, EC 3.6.3.17
   D-Ribose [extracellular space] + ATP [cytosol] + H2O [cytosol] => D-Ribose [cytosol] + ADP [cytosol] + H+ [cytosol] + Phosphate [cytosol]
   Genes: (rbsA and rbsB and rbsC) or (PA0136 and PA0137 and PA0138)

60. spermidine transport via ABC system, EC 3.6.3.31
   Spermidine [extracellular space] + ATP [cytosol] + H2O [cytosol] => Spermidine [cytosol] + ADP [cytosol] + H+ [cytosol] + Phosphate [cytosol]
   Genes: (PA0206 and PA0205 and PA0204 and PA0203) or (PA3254 and PA3252 and PA3253 and PA3250) or (PA0326 and PA0325 and PA0324 and PA0323) or (PA0603 and PA0605 and PA0606 and (PA0604 or PA0602)) or (potA and potB and potC and potD)

61. taurine transport via ABC system, EC 3.6.3.36
   Taurine [extracellular space] + ATP [cytosol] + H2O [cytosol] => Taurine [cytosol] + ADP [cytosol] + H+ [cytosol] + Phosphate [cytosol]
   Genes: PA3938 and PA3937 and PA3936

62. Thiamine transport in via proton symport
   Thiamin [extracellular space] + H+ [extracellular space] => Thiamin [cytosol] + H+ [cytosol]
   Genes: codB or PA0443 or PA2073 or PA0476 or PA1419 or PA5099

63. trehalose transport via PEP:Pyr PTS, EC 2.7.1.69
   Phosphoenolpyruvate [cytosol] + Trehalose [extracellular space] => alpha,alpha'-Trehalose 6-phosphate [cytosol] + Pyruvate [cytosol]
   Genes: PA3760

64. uracil transport in/out via proton symport
   Uracil [extracellular space] + H+ [extracellular space] <=> Uracil [cytosol] + H+ [cytosol]
   Genes: PA1507 or PA2938 or PA0443 or codB or PA0476 or PA1419 or PA2073 or PA5099 or PA1519 or uraA or PA0166 or PA0352

65. L-valine transport via ABC system
   L-Valine [extracellular space] + ATP [cytosol] + H2O [cytosol] => L-Valine [cytosol] + ADP [cytosol] + H+ [cytosol] + Phosphate [cytosol]
   Genes: (braC and braD and braE and braF and braG) or (PA4862 and PA4861 and PA4859 and PA4860) or (PA4909 and PA4910 and PA4912 and PA4913 and PA4911)

66. xanthine transport in via proton symport
   Xanthine [extracellular space] + H+ [extracellular space] => H+ [cytosol] + Xanthine [cytosol]
   Genes: codB or PA0476 or PA5099 or PA1519 or PA1419 or PA0166 or PA0352 or PA2938 or PA0443 or PA2073 or uraA or PA1507

67. MNXR81564
   Adenosylcobalamin [extracellular space] + ATP [cytosol] + H2O [cytosol] => Adenosylcobalamin [cytosol] + ADP [cytosol] + H+ [cytosol] + Phosphate [cytosol]

68. UNK RBFDEGt
   Unknown riboflavin degradation product [extracellular space] => Unknown riboflavin degradation product [cytosol]

69. Guanosine 3  phsophate transport inout via proton symport
   Guanosine 3 phosphate C10H12N5O8P [extracellular space] + H+ [extracellular space] => Guanosine 3 phosphate C10H12N5O8P [cytosol] + H+ [cytosol]

70. cytochrome-c oxidase
   2 Ferrocytochrome c [cytosol] + 4 H+ [cytosol] + 0.5 O2 [cytosol] => 2 Ferricytochrome c [cytosol] + H2O [cytosol] + 2 H+ [extracellular space]
   Genes: (PA4133 and coIII and ccoO1 and ccoP1) or (coIII and ccoN1 and ccoO1 and ccoP2) or (coIII and ccoN2 and ccoO2 and ccoP1) or (PA1856 and coIII and ccoO2 and ccoP2) or (coIII and ccoN2 and ccoO1 and ccoP1) or (coIII and ccoN1 and ccoO2 and ccoP2) or (PA1856 and coIII and ccoO2 and ccoP1) or (coIII and ccoN1 and ccoO2 and ccoP1) or (PA4133 and coIII and ccoO1 and ccoP2) or (coIII and ccoN2 and ccoO2 and ccoP2) or (coIII and ccoN2 and ccoO1 and ccoP2) or (coIII and ccoN1 and ccoO1 and ccoP1) or (PA1856 and coIII and ccoO1 and ccoP2) or (PA4133 and coIII and ccoO2 and ccoP1) or (PA1856 and coIII and ccoO1 and ccoP1) or (PA4133 and coIII and ccoO2 and ccoP2)

71. cytochrome-c reductase (ubiquinone)
   2 Ferricytochrome c [cytosol] + Ubiquinol-8 [cytosol] => 2 Ferrocytochrome c [cytosol] + 2 H+ [extracellular space] + Ubiquinone-8 [cytosol]
   Genes: PA4431 and PA4430 and PA4429

Genes: PA2264, PA2265, PA2912, PA5530, PA0789, PA3461, PA2252, PA2533, PA0443, PA1419, PA2073, codB, PA0476, PA5099, PA1819, PA0166, PA2938, PA0352, uraA, PA1507, PA1256, PA1257, PA1258, PA1260, PA4192, PA4194, PA4195, PA1339, PA1340, PA1341, PA1342, PA2295, PA2294, PA2308, PA2307, PA3442, PA3443, PA3891, PA5376, PA3890, PA5377, PA5378, PA3889, PA3888, PA5468, mgtE, PA3920, PA4133, coIII, ccoO1, ccoP1, ccoN1, ccoP2, ccoN2, ccoO2, PA1856, PA4431, PA4430, PA4429, PA0314, PA0313, PA5217, PA3538, PA5216, hitA, hitB, PA5504, PA0886, PA0884, PA0885, PA5169, PA5167, PA5168, gcd, PA3190, PA3189, PA3188, PA3187, PA1740, PA1293, PA5076, PA5075, PA5074, PA5094, PA5095, PA0030, PA4862, PA4861, PA4859, PA4860, braC, braD, braE, braF, braG, PA4909, PA4910, PA4912, PA4913, PA4911, PA2338, PA2339, PA2340, PA2341, PA2351, PA5503, PA5505, mgtA, PA2407, PA2409, PA2408, nhaP, PA5021, PA3660, PA1807, PA1808, PA1809, PA1810, PA0450, PA5207, PA4292, PA3314, PA3313, PA3315, PA3316, PA3376, PA3375, phnC, PA3383, phnE, PA0326, PA0325, PA0324, PA0323, PA3254, PA3252, PA3253, PA3250, PA0206, PA0205, PA0204, PA0203, potA, potB, potC, potD, PA0603, PA0605, PA0606, PA0604, PA0602, spuD, spuE, spuF, spuG, spuH, rbsA, rbsB, rbsC, PA0136, PA0137, PA0138, PA3938, PA3937, PA3936, PA3760, PA1519